Results_151006_Anaerobic_0.25_iMM904_NADcorrected_1127_FTHFLm_Rintala_Anaerobic_g_m_n_c (tlawrence3/Tasmanian-Devil): Riboflavin metabolism
Organism: Saccharomyces cerevisiae S288C
3 reactions and 3 genes.
The model file names no subsystems; reactions are grouped by the subsystem or pathway that their identifiers have in BiGG, VMH, KEGG or MetaCyc, so a group may be only a fragment of its pathway.

- GMP -> 2 5 Diamino 6 hydroxy 4 5 phosphoribosylamino pyrimidine + Formate in the cytosol. GTP cyclohydrolase II, encoded by RIB1.
- 2 5 Diamino 6 hydroxy 4 5 phosphoribosylamino pyrimidine -> 2 5 diamino 6 ribitylamino 4 3H pyrimidinone 5 phosphate in the cytosol. 2 5 diamino 6 ribosylamino 4 3H  pyrimidinone 5  phosphate reductase  nadph, encoded by RIB7.
- 2 5 diamino 6 ribitylamino 4 3H pyrimidinone 5 phosphate -> 5 Amino 6 5 phosphoribitylamino uracil in the cytosol. 2 5 diamino 6 ribitylamino 4 3H  pyrimidinone 5  phosphate deaminase, encoded by RIB2.